fatty acid beta-oxidation (peroxisome, yeast) in an organism or community that the file does not name
Subsystem of R_gnavus (DriesClose/Validation-PaRMMoSaHN), a genome-scale metabolic model of an organism or community that the file does not name. It holds 5 reactions and 1 gene.

1. acyl-CoA oxidase (octadecanoyl-CoA), peroxisomal, EC 1.3.3.6
   H+ + O2 + strcoa → H2O2 + (2E)-Octadecenoyl-CoA  (cytosol)
   Genes: BPNJPA_01080

2. acyl-CoA oxidase (hexadecanoyl-CoA), peroxisomal, EC 1.3.3.6
   O2 + Palmitoyl-CoA → H2O2 + (2E)-Hexadecenoyl-CoA  (cytosol)
   Genes: BPNJPA_01080

3. acyl-CoA oxidase, EC 1.3.3.6
   O2 + Myristoyl-CoA → H2O2 + (2E)-Tetradecenoyl-CoA  (cytosol)
   Genes: BPNJPA_01080

4. acyl-CoA oxidase (dodecanoyl-CoA), peroxisomal, EC 1.3.3.6
   O2 + Lauroyl-CoA → H2O2 + (2E)-Dodecenoyl-CoA  (cytosol)
   Genes: BPNJPA_01080

5. acyl-CoA oxidase (decanoyl-CoA), peroxisomal, EC 1.3.3.6
   O2 + Decanoyl-CoA → H2O2 + (2E)-Decenoyl-CoA  (cytosol)
   Genes: BPNJPA_01080